One subsystem of output_orthofinder_from_IAI1 (PaulineGHG/aucomana), a genome-scale metabolic model of an organism or community that the file does not name: 3 reactions and 2 genes.

- luteolin 7-O-[β-D-glucosyluronate-(1,2)-β-D-glucosiduronate]-4'-O-β-D-glucosiduronate + H2O → luteolin 7-O-β-D-diglucuronide + β-D-glucuronate in the cytosol. luteolin triglucoronide β-glucuronidase, encoded by CP000802_1_1684.
- 2 luteolin 7-O-β-D-diglucuronide + hydrogen peroxide → 2 a radical of luteolin-7-O-diglucuronide + 2 H2O in the cytosol. luteolin-7-O-diglucuronide peroxidase, encoded by CP000802_1_2601.
- luteolin 7-O-β-D-glucuronide + H2O → luteolin + β-D-glucuronate + H+ in the cytosol. luteolin monoglucuronide β-glucuronidase, encoded by CP000802_1_1684.

Subsystem: luteolin triglucuronide degradation